De Novo Triacylglycerol Biosynthesis TG(10:0/15:0/a-13:0) (SMP0104912, PW105953)

Organism: Rattus norvegicus
Category: Metabolic

Description:
A triglyceride (TG, triacylglycerol, TAG, or triacylglyceride) is an ester derived from glycerol and three fatty acids. Triglycerides are the main constituents of body fat in humans and other animals, as well as vegetable fat. They are also present in the blood to enable the bidirectional transference of adipose fat and blood glucose from the liver, and are a major component of human skin oils (Wikipedia). De novo biosynthesis of triglycerides is also known as the phosphatidic acid pathway, and it is mainly associated with the liver and adipose tissue. All membrane-localized enzymes are coloured dark green in the image. First, dihydroxyacetone phosphate (or glycerone phosphate) from glycolysis is used by the cytosolic enzyme glycerol-3-phosphate dehydrogenase [NAD(+)] to synthesize sn-glycerol 3-phosphate. Second, the mitochondrial outer membrane enzyme glycerol-3-phosphate acyltransferase esterifies an acyl-group to the sn-1 position of sn-glycerol 3-phosphate to form 1-acyl-sn-glycerol 3-phosphate (lysophosphatidic acid or LPA). The next three steps are localized to the endoplasmic reticulum membrane. The enzyme 1-acyl-sn-glycerol-3-phosphate acyltransferase converts LPA into phosphatidic acid (1,2-diacyl-sn-glycerol 3-phosphate) by esterifying an acyl-group to the sn-2 position of the glycerol backbone. Next, magnesium-dependent phosphatidate phosphatase catalyzes the conversion of phosphatidic acid into diacylglycerol. Last, the enzyme diacylglycerol O-acyltransferase synthesizes triacylglycerol from diacylglycerol and a fatty acyl-CoA.

Proteins:
Glycerol-3-phosphate dehydrogenase [NAD(+)] (Gpd1l, D3ZAP9); Glycerol-3-phosphate acyltransferase 2, mitochondrial (Gpat2, D3ZI76); 1-acylglycerol-3-phosphate O-acyltransferase 1; Lipin 2; Diacylglycerol O-acyltransferase 1 (Dgat1, Q9ERM3)

Metabolites:
Anteisotridecanoyl-CoA; Coenzyme A; DG(10:0/15:0/0:0); Decanoyl-CoA; Dihydroxyacetone phosphate; Glycerol 3-phosphate; Hydrogen Ion; LPA(10:0/0:0); NAD; NADH; PA(10:0/15:0); Pentadecanoyl-CoA; Phosphate; TG(10:0/15:0/a-13:0); Water

Reactions and transport:
1. NADH + Dihydroxyacetone phosphate + Hydrogen Ion => NAD + Glycerol 3-phosphate; catalyst: Glycerol-3-phosphate dehydrogenase [NAD(+)], cytoplasmic (Gpd1l)
2. Decanoyl-CoA + Glycerol 3-phosphate => Coenzyme A + LPA(10:0/0:0); catalyst: Glycerol-3-phosphate acyltransferase 2, mitochondrial (Gpat2)
3. Transport: LPA(10:0/0:0) [Mitochondrial Outer Membrane] => LPA(10:0/0:0) [Endoplasmic Reticulum Membrane]
4. LPA(10:0/0:0) + Pentadecanoyl-CoA => Coenzyme A + PA(10:0/15:0); catalyst: 1-acylglycerol-3-phosphate O-acyltransferase 1
5. PA(10:0/15:0) + Water => DG(10:0/15:0/0:0) + Phosphate; catalyst: Lipin 2
6. Anteisotridecanoyl-CoA + DG(10:0/15:0/0:0) => Coenzyme A + TG(10:0/15:0/a-13:0); catalyst: Diacylglycerol O-acyltransferase (Dgat1)

Linked pathways:
Glycolysis via Dihydroxyacetone phosphate